A KEGG organism pathway
Organism: Psychrobacter sp. PRwf-1 (Prokaryotes > Bacteria > other Gammaproteobacteria > Psychrobacter)
Projected from a reference pathway through KEGG orthologs, so not all of it need apply to this organism.

Genes:
  PsycPRwf_2017: DNA mismatch repair protein MutS [K03555]
  PsycPRwf_0819: ATP-binding region, ATPase domain protein [K03572]
  PsycPRwf_0254: UvrD/REP helicase [K03657; EC 5.6.2.4]
  PsycPRwf_1369: Exodeoxyribonuclease VII large subunit [K03601; EC 3.1.11.6]
  PsycPRwf_1370: hypothetical protein [K03602; EC 3.1.11.6]
  PsycPRwf_1066: Exodeoxyribonuclease X [K10857; EC 3.1.11.-]
  PsycPRwf_0790: exonuclease RecJ [K07462; EC 3.1.-.-]
  PsycPRwf_1992: single-strand binding protein [K03111]
  PsycPRwf_1232: DNA polymerase III, alpha subunit [K02337; EC 2.7.7.7]
  PsycPRwf_0003: DNA polymerase III, beta subunit [K02338; EC 2.7.7.7]
  PsycPRwf_1454: DNA polymerase III, gamma subunit [K02343; EC 2.7.7.7]
  PsycPRwf_1832: DNA polymerase III, delta subunit [K02340; EC 2.7.7.7]
  PsycPRwf_1391: DNA polymerase III, delta prime subunit [K02341; EC 2.7.7.7]
  PsycPRwf_0553: Exonuclease, RNase T and DNA polymerase III [K02342; EC 2.7.7.7]
  PsycPRwf_0052: DNA polymerase III, chi subunit [K02339; EC 2.7.7.7]
  PsycPRwf_0473: DNA ligase, NAD-dependent [K01972; EC 6.5.1.2]

Name of this pathway: Mismatch repair - Psychrobacter sp. PRwf-1
KEGG pathway prw03430
Class: Genetic Information Processing > Replication and repair
